# Cardiolipin Biosynthesis CL(i-13:0/a-13:0/i-24:0/i-21:0)[rac] (SMP0409207)

Organism: Mus musculus
Category: Metabolite Pathway / Metabolic

## Summary
Cardiolipin (CL) is an important component of the inner mitochondrial membrane where it constitutes about 20% of the total lipid composition. It is essential for the optimal function of numerous enzymes that are involved in mitochondrial energy metabolism (Wikipedia). Cardiolipin biosynthesis occurs mainly in the mitochondria, but there also exists an alternative synthesis route for CDP-diacylglycerol that takes place in the endoplasmic reticulum. This second route may supplement this pathway. All membrane-localized enzymes are coloured dark green in the image. First, dihydroxyacetone phosphate (or glycerone phosphate) from glycolysis is used by the cytosolic enzyme glycerol-3-phosphate dehydrogenase [NAD(+)] to synthesize sn-glycerol 3-phosphate. Second, the mitochondrial outer membrane enzyme glycerol-3-phosphate acyltransferase esterifies an acyl-group to the sn-1 position of sn-glycerol 3-phosphate to form 1-acyl-sn-glycerol 3-phosphate (lysophosphatidic acid or LPA). Third, the enzyme 1-acyl-sn-glycerol-3-phosphate acyltransferase converts LPA into phosphatidic acid (PA or 1,2-diacyl-sn-glycerol 3-phosphate) by esterifying an acyl-group to the sn-2 position of the glycerol backbone. PA is then transferred to the inner mitochondrial membrane to continue cardiolipin synthesis. Fourth, magnesium-dependent phosphatidate cytidylyltransferase catalyzes the conversion of PA into CDP-diacylglycerol. Fifth, CDP-diacylglycerol--glycerol-3-phosphate 3-phosphatidyltransferase synthesizes phosphatidylglycerophosphate (PGP). Sixth, phosphatidylglycerophosphatase and protein-tyrosine phosphatase dephosphorylates PGP to form phosphatidylglycerol (PG). Last, cardiolipin synthase catalyzes the synthesis of cardiolipin by transferring a phosphatidyl group from a second CDP-diacylglycerol to PG. It requires a divalent metal cation cofactor.

## Proteins
Glycerol-3-phosphate dehydrogenase [NAD(+)], cytoplasmic (Gpd1, P13707); Glycerol-3-phosphate dehydrogenase [NAD(+)], cytoplasmic (Gpd1, Q5DTS5); 1-Acyl-sn-glycerol-3-phosphate acyltransferase epsilon (Agpat5, Q9D1E8); 1-acyl-sn-glycerol-3-phosphate acyltransferase epsilon (Agpat5, Q8CGN6); Phosphatidate cytidylyltransferase 2 (Cds2, Q99L43); Phosphatidate cytidylyltransferase 2 (Cds2, Q6NSU1); CDP-diacylglycerol--glycerol-3-phosphate 3-phosphatidyltransferase, mitochondrial (Pgs1, Q8BHF7); CDP-diacylglycerol--glycerol-3-phosphate 3-phosphatidyltransferase, mitochondrial (Pgs1, Q8R4R7); Phosphatidylglycerophosphatase and protein-tyrosine phosphatase 1 (Ptpmt1, Q66GT5); Phosphatidylglycerophosphatase and protein-tyrosine phosphatase 1 (Ptpmt1, Q9D622); Glycerol-3-phosphate acyltransferase; Cardiolipin synthase

## Genes in the diagram
Gpam, Crls1

## Metabolites
Anteisotridecanoyl-CoA; CDP-DG(i-13:0/a-13:0); CDP-DG(i-24:0/i-21:0); Coenzyme A; Cytidine monophosphate; Cytidine triphosphate; Dihydroxyacetone phosphate; Glycerol 3-phosphate; Hydrogen Ion; Isotridecanoyl-CoA; LysoPA(i-13:0/0:0); NAD; NADH; PA(i-13:0/a-13:0); PG(16:0/16:0); PGP(i-13:0/a-13:0); Phosphate; Pyrophosphate; Water

## Reactions among these elements
1. Dihydroxyacetone phosphate + NADH => Glycerol 3-phosphate + NAD; catalyst: Glycerol-3-phosphate dehydrogenase [NAD(+)], cytoplasmic (Gpd1)
2. Isotridecanoyl-CoA + Glycerol 3-phosphate => Coenzyme A + LysoPA(i-13:0/0:0); catalyst: Glycerol-3-phosphate acyltransferase
3. LysoPA(i-13:0/0:0) + Anteisotridecanoyl-CoA => PA(i-13:0/a-13:0) + Coenzyme A; catalyst: 1-Acyl-sn-glycerol-3-phosphate acyltransferase epsilon
4. Cytidine triphosphate + PA(i-13:0/a-13:0) => Pyrophosphate + CDP-DG(i-13:0/a-13:0); catalyst: Phosphatidate cytidylyltransferase 2
5. CDP-DG(i-13:0/a-13:0) + Glycerol 3-phosphate => PGP(i-13:0/a-13:0) + Cytidine monophosphate; catalyst: CDP-diacylglycerol--glycerol-3-phosphate 3-phosphatidyltransferase, mitochondrial

## References
PMID 3027100, PMID 3755721, PMID 3015943, PMID 1721057, PMID 16682971, PMID 16141072